One subsystem of TRUNC_050 (petemeng/metagenomics-best-practices), a genome-scale metabolic model of an organism or community that the file does not name: 3 reactions and 2 genes.

1. 2-methyl-4-amino-5-hydroxymethylpyrimidine-diphosphate:4-methyl-5-(2-phosphoethyl)-thiazole 2-methyl-4-aminopyridine-5-methenyltransferase, EC 2.5.1.3
   4-Methyl-5--2-phosphoethyl-thiazole + 4-Amino-2-methyl-5-diphosphomethylpyrimidine => PPi + Thiamine phosphate  (cytosol)
   Genes: TRUNC_050__k141_50134_99

2. ATP:thiamin-phosphate phosphotransferase, EC 2.7.4.16
   H+ + ATP + Thiamine phosphate => TPP + ADP  (cytosol)
   Genes: TRUNC_050__k141_20443_24

3. thiamine-phosphate diphosphorylase, EC 2.5.1.3
   H+ + 4-Amino-2-methyl-5-diphosphomethylpyrimidine + 2-(2-Carboxy-4-methylthiazol-5-yl)ethyl phosphate => CO2 + PPi + Thiamine phosphate  (cytosol)
   Genes: TRUNC_050__k141_50134_99

Subsystem: thiamine diphosphate biosynthesis I (E. coli)